One subsystem of AGORA2 Porphyromonadaceae nov ERR2221374, a genome-scale metabolic model of Porphyromonadaceae nov ERR2221374, version 2.01: 8 reactions and 11 genes.
Reactions are grouped by the subsystem they have in other AGORA2 strains.

reaction | equation | compartment | EC | gene rule | PMID
D-Fructose 1-Phosphate D-Glyceraldehyde-3-Phosphate-Lyase | D-Fructose 1-phosphate <-> Dihydroxyacetone phosphate + D-Glyceraldehyde | cytoplasm | 4.1.2.13 | ERR2221374.contigs.RAST.CDS.3684 or ERR2221374.contigs.RAST.CDS.1941 | -
Hexokinase (D-Fructose:ATP) | ATP + D-Fructose -> ADP + D-Fructose 6-phosphate + proton | cytoplasm | 2.7.1.1, 2.7.1.4 | ERR2221374.contigs.RAST.CDS.3223 | -
Mannose-6-Phosphate Isomerase | D-Mannose 6-phosphate <-> D-Fructose 6-phosphate | cytoplasm | 5.3.1.8 | ERR2221374.contigs.RAST.CDS.2481 or ERR2221374.contigs.RAST.CDS.2429 | -
Mannose-1-Phosphate Guanylyltransferase (GDP) | GDP + proton + D-Mannose 1-phosphate -> GDP-alpha-D-mannose(2-) + hydrogenphosphate | cytoplasm | 2.7.7.22 | ERR2221374.contigs.RAST.CDS.2749 or ERR2221374.contigs.RAST.CDS.1959 | -
GDP-D-Mannose Dehydratase | GDP-alpha-D-mannose(2-) -> GDP-4-dehydro-6-deoxy-alpha-D-mannose(2-) + Water | cytoplasm | 4.2.1.47 | ERR2221374.contigs.RAST.CDS.218 | -
GDP-L-Fucose Synthase | GDP-4-dehydro-6-deoxy-alpha-D-mannose(2-) + proton + Nicotinamide adenine dinucleotide phosphate - reduced -> GDP-L-fucose(2-) + Nicotinamide adenine dinucleotide phosphate | cytoplasm | 1.1.1.271 | ERR2221374.contigs.RAST.CDS.219 | -
Alpha-galactosidase (EC 3.2.1.22) | Water + mannotriose (beta-1,4) <-> D-Galactose + Melibiose | cytoplasm | 3.2.1.22 | ERR2221374.contigs.RAST.CDS.232 | -
Phosphomannomutase | D-Mannose 1-phosphate <-> D-Mannose 6-phosphate | cytoplasm | 5.4.2.8 | ERR2221374.contigs.RAST.CDS.286 | -

Genes: ERR2221374.contigs.RAST.CDS.3684, ERR2221374.contigs.RAST.CDS.1941, ERR2221374.contigs.RAST.CDS.219, ERR2221374.contigs.RAST.CDS.218, ERR2221374.contigs.RAST.CDS.3223, ERR2221374.contigs.RAST.CDS.2749, ERR2221374.contigs.RAST.CDS.1959, ERR2221374.contigs.RAST.CDS.2481, ERR2221374.contigs.RAST.CDS.2429, ERR2221374.contigs.RAST.CDS.232, ERR2221374.contigs.RAST.CDS.286

Subsystem: Fructose and mannose metabolism